Nitrogen Metabolism in an organism or community that the file does not name
Subsystem of iE2348C_1286 (pascalaldo/bigg_models_data), a genome-scale metabolic model of an organism or community that the file does not name. It holds 8 reactions and 13 genes.

- Allantoin + H2O → Allantoate + H+ in the cytosol. allantoinase (EC 3.5.2.5), encoded by E2348C_0445.
- H+ + Nicotinamide adenine dinucleotide - reduced + 2 Nitric oxide → H2O + Nitrous oxide + Nicotinamide adenine dinucleotide in the cytosol. NADH:flavorubredoxin oxidoreductase (EC 1.7.1.14), encoded by E2348C_2967 and E2348C_2968.
- Ubiquinol-8 [cytosol] + Nitrate [periplasm] → H2O [periplasm] + Ubiquinone-8 [cytosol] + Nitrite [periplasm]. Nitrate reductase (Ubiquinol-8), encoded by (E2348C_2347 and E2348C_2350) and E2348C_2346 and E2348C_2349 and E2348C_2348.
- 3 Ubiquinol-8 [cytosol] + Nitrite [periplasm] + 2 H+ [periplasm] → 2 H2O [periplasm] + Ammonium [periplasm] + 3 Ubiquinone-8 [cytosol]. nitrite Reductase (Ubiquinole-8, periplasm), encoded by E2348C_4393 and E2348C_4394 and E2348C_4395 and E2348C_4396.
- 3 Menaquinol 8 [cytosol] + Nitrite [periplasm] + 2 H+ [periplasm] → 2 H2O [periplasm] + Ammonium [periplasm] + 3 Menaquinone 8 [cytosol]. nitrite Reductase (Menaquinole-8, periplasm), encoded by E2348C_4393 and E2348C_4394 and E2348C_4395 and E2348C_4396.
- Menaquinol 8 [cytosol] + Nitrate [periplasm] → H2O [periplasm] + Nitrite [periplasm] + Menaquinone 8 [cytosol]. Nitrate reductase (Menaquinol-8) (periplasm) (EC 1.7.99.4), encoded by (E2348C_2347 and E2348C_2350) and E2348C_2346.
- 2 Nitric oxide + 2 O2 + Nicotinamide adenine dinucleotide - reduced → 2 Nitrate + H+ + Nicotinamide adenine dinucleotide in the cytosol. nitric oxide dioxygenase (EC 1.14.12.17), encoded by E2348C_2829.
- 2 Nitric oxide + 2 O2 + Nicotinamide adenine dinucleotide phosphate - reduced → Nicotinamide adenine dinucleotide phosphate + 2 Nitrate + H+ in the cytosol. nitric oxide dioxygenase (EC 1.14.12.17), encoded by E2348C_2829.